Cardiolipin Biosynthesis CL(10:0/a-15:0/a-17:0/25:0) (SMP0179754)

Organism: Homo sapiens
Category: Metabolic

Description
Cardiolipin (CL) is an important component of the inner mitochondrial membrane where it constitutes about 20% of the total lipid composition. It is essential for the optimal function of numerous enzymes that are involved in mitochondrial energy metabolism (Wikipedia). Cardiolipin biosynthesis occurs mainly in the mitochondria, but there also exists an alternative synthesis route for CDP-diacylglycerol that takes place in the endoplasmic reticulum. This second route may supplement this pathway. All membrane-localized enzymes are coloured dark green in the image. First, dihydroxyacetone phosphate (or glycerone phosphate) from glycolysis is used by the cytosolic enzyme glycerol-3-phosphate dehydrogenase [NAD(+)] to synthesize sn-glycerol 3-phosphate. Second, the mitochondrial outer membrane enzyme glycerol-3-phosphate acyltransferase esterifies an acyl-group to the sn-1 position of sn-glycerol 3-phosphate to form 1-acyl-sn-glycerol 3-phosphate (lysophosphatidic acid or LPA). Third, the enzyme 1-acyl-sn-glycerol-3-phosphate acyltransferase converts LPA into phosphatidic acid (PA or 1,2-diacyl-sn-glycerol 3-phosphate) by esterifying an acyl-group to the sn-2 position of the glycerol backbone. PA is then transferred to the inner mitochondrial membrane to continue cardiolipin synthesis. Fourth, magnesium-dependent phosphatidate cytidylyltransferase catalyzes the conversion of PA into CDP-diacylglycerol. Fifth, CDP-diacylglycerol--glycerol-3-phosphate 3-phosphatidyltransferase synthesizes phosphatidylglycerophosphate (PGP). Sixth, phosphatidylglycerophosphatase and protein-tyrosine phosphatase dephosphorylates PGP to form phosphatidylglycerol (PG). Last, cardiolipin synthase catalyzes the synthesis of cardiolipin by transferring a phosphatidyl group from a second CDP-diacylglycerol to PG. It requires a divalent metal cation cofactor.

References
PMID 16678169, PMID 21173190, PMID 22409430, PMID 16460752, PMID 24549054, PMID 7772607, PMID 14702039, PMID 17974005